AGORA2 Escherichia coli DEC10A: Pyrimidine synthesis
Organism: Escherichia coli DEC10A
23 reactions and 19 genes.

reaction | equation | compartment | EC | gene rule | PMID
CBPS: Carbamoyl-Phosphate Synthase (Glutamine-Hydrolysing) | 2 ATP + L-glutamine + H2O + Bicarbonate -> 2 ADP + Carbamoyl phosphate + L-glutamate + 2 H+ + phosphate | cytosol | 6.3.5.5 | 868180.3.154_4.peg or 868180.3.155_1.peg | -
ASPCT: aspartate carbamoyltransferase | L-aspartate + Carbamoyl phosphate -> N-Carbamoyl-L-aspartate + H+ + phosphate | cytosol | 2.1.3.2 | 868180.3.5441_5.peg | -
DHORTS: Dihydroorotase | (S)-dihydroorotate + H2O <-> N-Carbamoyl-L-aspartate + H+ | cytosol | 3.5.2.3 | 868180.3.1472_6.peg | -
CTPS2: CTP Synthase (Glutamine) | ATP + L-glutamine + H2O + UTP -> ADP + CTP + L-glutamate + 2 H+ + phosphate | cytosol | 6.3.4.2 | 868180.3.3711_19.peg | -
DHORD2: dihydoorotic acid dehydrogenase (quinone8) | (S)-dihydroorotate + Ubiquinone-8 -> Orotate + Ubiquinol-8 | cytosol | 1.3.5.2 | 868180.3.1180_12.peg | -
OROTPT: Orotidine-5-phosphate pyrophosphate phosphoribosyltransferase | Orotate + 5-Phospho-alpha-D-ribose 1-diphosphate -> Orotidine 5-phosphate + Diphosphate | cytosol | 2.4.2.10 | 868180.3.4978_13.peg | -
OMPDC: Orotidine-5-Phosphate Decarboxylase | H+ + Orotidine 5-phosphate -> CO2 + UMP | cytosol | 4.1.1.23 | 868180.3.1865_14.peg | -
DHORD5: dihydroorotic acid (menaquinone-8) | (S)-dihydroorotate + Menaquinone 8 -> Menaquinol 8 + Orotate | cytosol | 1.3.5.2 | 868180.3.1180_12.peg | -
URIK1: Uridine Kinase (ATP:Uridine) | ATP + Uridine -> ADP + H+ + UMP | cytosol | 2.7.1.213, 2.7.1.48 | BD17_RS14080 or WP_001295424.1 or (WP_000808376.1 or BD17_RS18510) | -
URIK10: cytidine kinase (dCTP:Cytidine) | Cytidine + dCTP -> CMP + dCDP + H+ | cytosol | 2.7.1.48 | BD17_RS14080 or (WP_000808376.1 or BD17_RS18510) | -
URIK11: cytidine kinase (dUTP:Cytidine) | Cytidine + dUTP -> CMP + dUDP + H+ | cytosol | 2.7.1.48 | BD17_RS14080 or (WP_000808376.1 or BD17_RS18510) | -
URIK12: cytidine kinase (dATP:Cytidine) | Cytidine + dATP -> CMP + dADP + H+ | cytosol | 2.7.1.48 | BD17_RS14080 or (BD17_RS18510 or WP_000808376.1) | -
URIK13: cytidine kinase (dGTP:Cytidine) | Cytidine + dGTP -> CMP + dGDP + H+ | cytosol | 2.7.1.48 | BD17_RS14080 or (WP_000808376.1 or BD17_RS18510) | -
URIK14: cytidine kinase (dTTP:Cytidine) | Cytidine + dTTP -> CMP + dTDP + H+ | cytosol | 2.7.1.48 | BD17_RS14080 or (WP_000808376.1 or BD17_RS18510) | -
URIK2: uridine kinase (GTP:Uridine) | GTP + Uridine -> GDP + H+ + UMP | cytosol | 2.7.1.48 | BD17_RS14080 or WP_001295424.1 or (WP_000808376.1 or BD17_RS18510) | -
URIK3: uridine kinase (ITP:Uridine) | ITP(3-) + Uridine -> H+ + IDP(3-) + UMP | cytosol | 2.7.1.48 | BD17_RS14080 or WP_001295424.1 or (BD17_RS18510 or WP_000808376.1) | -
URIK4: uridine kinase (UTP:Uridine) | Uridine + UTP -> H+ + UDP + UMP | cytosol | 2.7.1.48 | BD17_RS14080 or (WP_000808376.1 or BD17_RS18510) | -
URIK5: uridine kinase (dCTP:Uridine) | dCTP + Uridine -> dCDP + H+ + UMP | cytosol | 2.7.1.48 | BD17_RS14080 or (WP_000808376.1 or BD17_RS18510) | -
URIK6: uridine kinase (dUTP:Uridine) | dUTP + Uridine -> dUDP + H+ + UMP | cytosol | 2.7.1.48 | BD17_RS14080 or (WP_000808376.1 or BD17_RS18510) | -
URIK7: uridine kinase (dATP:Uridine) | dATP + Uridine -> dADP + H+ + UMP | cytosol | 2.7.1.48 | BD17_RS14080 or (WP_000808376.1 or BD17_RS18510) | -
URIK8: uridine kinase (dGTP:Uridine) | dGTP + Uridine -> dGDP + H+ + UMP | cytosol | 2.7.1.48 | BD17_RS14080 or (BD17_RS18510 or WP_000808376.1) | -
URIK9: uridine kinase (dTTP:Uridine) | dTTP + Uridine -> dTDP + H+ + UMP | cytosol | 2.7.1.48 | BD17_RS14080 or (BD17_RS18510 or WP_000808376.1) | -
YUMPS: yUMP synthetase | alpha-D-Ribose 5-phosphate + uracil <-> H2O + Pseudouridine 5-phosphate | cytosol | 4.2.1.70 | (BD17_RS20650 and BD17_RS15835) or (unknown gene and BD17_RS17295 and BD17_RS14700 and BD17_RS00975 and BD17_RS09225 and BD17_RS08635) | -

Genes: 868180.3.5441_5.peg, 868180.3.154_4.peg, 868180.3.155_1.peg, 868180.3.3711_19.peg, 868180.3.1180_12.peg, 868180.3.1472_6.peg, 868180.3.1865_14.peg, 868180.3.4978_13.peg, BD17_RS14080, WP_001295424.1, WP_000808376.1, BD17_RS18510, BD17_RS20650, BD17_RS15835, BD17_RS17295, BD17_RS14700, BD17_RS00975, BD17_RS09225, BD17_RS08635